Path2Models BMID000000140656: Carbon fixation pathways in prokaryotes
Organism: Clostridium difficile (strain 630)
27 reactions and 64 genes.
The model assigns no subsystems; reactions are grouped by the KEGG pathway of their KEGG reaction, so a group may be only a fragment of its pathway. Arrows are two-way because the pipeline did not curate directions.

1. (S)-malate hydro-lyase (fumarate-forming), EC 4.2.1.2
   H2O + fumarate(2-) <-> (S)-malate  (intracellular)
   Genes: CD630_10030 or CD630_10040 or MetaCyc_GJFE_1150_MONOMER or MetaCyc_GJFE_1151_MONOMER
   KEGG R01082

2. (S)-malate:NAD+ oxidoreductase, EC 1.1.1.299, 1.1.1.37, 1.1.1.38
   H(+) + NADH(2-) + oxaloacetate <-> NAD(+) + (S)-malate  (intracellular)
   Genes: MetaCyc_GJFE_2373_MONOMER
   KEGG R00342

3. (S)-3-Hydroxybutanoyl-CoA:NAD+ oxidoreductase, EC 1.1.1.157, 1.1.1.211, 1.1.1.35
   H(+) + NADH(2-) + acetoacetyl-CoA(4-) <-> (S)-3-hydroxybutanoyl-CoA(4-) + NAD(+)  (intracellular)
   Genes: CD630_10580
   KEGG R01975

4. (S)-3-Hydroxybutanoyl-CoA hydro-lyase, EC 4.2.1.-, 4.2.1.116, 4.2.1.17, 4.2.1.55
   H2O + crotonoyl-CoA(4-) <-> (S)-3-hydroxybutanoyl-CoA(4-)  (intracellular)
   Genes: CD630_08000 or CD630_10570 or MetaCyc_GJFE_1208_MONOMER
   KEGG R03026

5. 5-methyltetrahydrofolate:NAD+ oxidoreductase, EC 1.5.1.20
   H(+) + NADH(2-) + (6R)-5,10-methylenetetrahydrofolate <-> 5-methyltetrahydrofolate(2-) + NAD(+)  (intracellular)
   Genes: MetaCyc_GJFE_859_MONOMER
   KEGG R07168

6. 5-Methyltetrahydrofolate:Corrinoid Co-methyltransferase, EC 2.1.1.-, 2.3.1.169
   H(+) + 5-methyltetrahydrofolate(2-) + corrinoid <-> (6S)-5,6,7,8-tetrahydrofolate + Methyl-Co(III) corrinoid protein  (intracellular)
   Genes: CD630_07270
   KEGG R02289

7. Formate:tetrahydrofolate ligase (ADP-forming), EC 3.5.4.9, 6.3.4.3
   ATP + formate + (6S)-5,6,7,8-tetrahydrofolate <-> 10-formyltetrahydrofolate(2-) + ADP + phosphate  (intracellular)
   Genes: CD630_07180 or CD630_02220 or CD630_02230 or CD630_08410 or MetaCyc_GJFE_855_MONOMER
   KEGG R00943

8. 5,10-Methenyltetrahydrofolate 5-hydrolase (decyclizing), EC 3.5.4.9, 6.3.4.3
   H2O + (6R)-5,10-methenyltetrahydrofolate <-> H(+) + 10-formyltetrahydrofolate(2-)  (intracellular)
   Genes: MetaCyc_GJFE_856_MONOMER
   KEGG R01655

9. Tetrahydrofolate + Acetyl-CoA <=> 5-Methyltetrahydrofolate + CoA + CO, EC 2.3.1.169
   (6S)-5,6,7,8-tetrahydrofolate + acetyl-CoA(4-) <-> 5-methyltetrahydrofolate(2-) + CoA + carbon monoxide(1+)  (intracellular)
   Genes: CD630_07250 or CD630_07260 or CD630_07280
   KEGG R10243

10. carbon-monoxide,water:ferredoxin oxidoreductase, EC 1.2.7.4
   CO(2) + reduced ferredoxin <-> oxidized ferredoxin + H2O + carbon monoxide(1+)  (intracellular)
   Genes: CD630_01740 or CD630_01750 or CD630_07160 or CD630_20880
   KEGG R07157

11. 2-oxoglutarate:ferredoxin oxidoreductase (decarboxylating), EC 1.2.7.3
   2 H(+) + CO(2) + 2 reduced ferredoxin + succinyl-CoA(5-) <-> CoA + 2 oxidized ferredoxin + 2-oxoglutarate  (intracellular)
   Genes: CD630_01150 or CD630_01160 or CD630_01170 or CD630_01180 or CD630_21970 or CD630_21980 or CD630_00390 or CD630_07230
   KEGG R01197

12. Isocitrate:NADP+ oxidoreductase (decarboxylating), EC 1.1.1.42
   CO(2) + 2-oxoglutarate + NADPH <-> NADP(+) + isocitrate(3-)  (intracellular)
   Genes: CD630_08340
   KEGG R00267

13. isocitrate hydro-lyase (cis-aconitate-forming), EC 4.2.1.3
   H2O + cis-aconitate(3-) <-> isocitrate(3-)  (intracellular)
   Genes: CD630_08330
   KEGG R01900

14. 5,10-methylenetetrahydrofolate:NADP+ oxidoreductase, EC 1.5.1.5
   (6R)-5,10-methylenetetrahydrofolate + NADP(+) <-> (6R)-5,10-methenyltetrahydrofolate + NADPH  (intracellular)
   Genes: MetaCyc_GJFE_857_MONOMER
   KEGG R01220

15. formate:NADP+ oxidoreductase, EC 1.2.1.2, 1.2.1.43
   formate + NADP(+) <-> CO(2) + NADPH  (intracellular)
   Genes: MetaCyc_GJFE_908_MONOMER or MetaCyc_GJFE_2388_MONOMER
   KEGG R00134

16. pyruvate:ferredoxin 2-oxidoreductase (CoA-acetylating), EC 1.2.7.-, 1.2.7.1
   H(+) + CO(2) + reduced ferredoxin + acetyl-CoA(4-) <-> CoA + oxidized ferredoxin + pyruvate  (intracellular)
   Genes: CD630_26820 or CD630_00360 or CD630_00370 or CD630_00380 or CD630_00390 or CD630_07230 or CD630_07590 or CD630_11200 or CD630_32820 or MetaCyc_GJFE_223_MONOMER
   KEGG R01196

17. Pyruvate:carbon-dioxide ligase (ADP-forming), EC 6.4.1.1
   pyruvate + ATP + bicarbonate <-> H(+) + oxaloacetate + ADP + phosphate  (intracellular)
   Genes: CD630_00210 or MetaCyc_GJFE_74_MONOMER
   KEGG R00344

18. ATP:pyruvate,water phosphotransferase, EC 2.7.9.2
   H2O + pyruvate + ATP <-> 2 H(+) + AMP + phosphoenolpyruvate + phosphate  (intracellular)
   Genes: CD630_33940
   KEGG R00199

19. ATP:pyruvate,phosphate phosphotransferase, EC 2.7.9.1
   pyruvate + ATP + phosphate <-> H(+) + diphosphate(3-) + AMP + phosphoenolpyruvate  (intracellular)
   Genes: MetaCyc_GJFE_2624_MONOMER
   KEGG R00206

20. Acetate:CoA ligase (AMP-forming), EC 6.2.1.1
   diphosphate(3-) + AMP + acetyl-CoA(4-) <-> CoA + acetate + ATP  (intracellular)
   Genes: MetaCyc_GJFE_285_MONOMER or MetaCyc_GJFE_2405_MONOMER
   KEGG R00235

21. ATP:acetate phosphotransferase, EC 2.7.2.1, 2.7.2.15
   acetyl phosphate(2-) + ADP <-> acetate + ATP  (intracellular)
   Genes: CD630_11750 or MetaCyc_GJFE_1339_MONOMER
   KEGG R00315

22. citrate hydro-lyase (cis-aconitate-forming), EC 4.2.1.3, 4.2.1.4
   H2O + cis-aconitate(3-) <-> citrate  (intracellular)
   Genes: CD630_08330 or MetaCyc_GJFE_973_MONOMER
   KEGG R01325

23. Acetyl-CoA:acetyl-CoA C-acetyltransferase, EC 2.3.1.16, 2.3.1.9
   CoA + acetoacetyl-CoA(4-) <-> 2 acetyl-CoA(4-)  (intracellular)
   Genes: CD630_10590 or CD630_26760
   KEGG R00238

24. acetyl-CoA:phosphate acetyltransferase, EC 2.3.1.8
   CoA + acetyl phosphate(2-) <-> acetyl-CoA(4-) + phosphate  (intracellular)
   Genes: CD630_26830 or MetaCyc_GJFE_2906_MONOMER
   KEGG R00230

25. Acetyl-CoA:carbon-dioxide ligase (ADP-forming), EC 6.4.1.2
   H(+) + malonyl-CoA(5-) + ADP + phosphate <-> acetyl-CoA(4-) + ATP + bicarbonate  (intracellular)
   Genes: CD630_19360 or CD630_19370 or CD630_19380 or CD630_19390
   KEGG R00742

26. Vinylacetyl-CoA delta3-delta2-isomerase, EC 5.3.3.3
   crotonoyl-CoA(4-) <-> vinylacetyl-CoA(4-)  (intracellular)
   Genes: CD630_23410 or MetaCyc_GJFE_2557_MONOMER
   KEGG R03031

27. 4-hydroxybutanoyl-CoA hydro-lyase, EC 4.2.1.120
   H2O + vinylacetyl-CoA(4-) <-> 4-hydroxybutyryl-CoA(4-)  (intracellular)
   Genes: CD630_23410 or MetaCyc_GJFE_2557_MONOMER
   KEGG R05337

Genes: CD630_01150, CD630_01160, CD630_01170, CD630_01180, CD630_21970, CD630_21980, CD630_00390, CD630_07230, CD630_10030, CD630_10040, MetaCyc_GJFE_1150_MONOMER, MetaCyc_GJFE_1151_MONOMER, CD630_08330, MetaCyc_GJFE_973_MONOMER, CD630_00210, MetaCyc_GJFE_74_MONOMER, CD630_10590, CD630_26760, CD630_26830, MetaCyc_GJFE_2906_MONOMER, CD630_11750, MetaCyc_GJFE_1339_MONOMER, CD630_19360, CD630_19370, CD630_19380, CD630_19390, CD630_23410, MetaCyc_GJFE_2557_MONOMER, CD630_07180, CD630_02220, CD630_02230, CD630_08410, MetaCyc_GJFE_855_MONOMER, CD630_01740, CD630_01750, CD630_07160, CD630_20880, CD630_08000, CD630_10570, MetaCyc_GJFE_1208_MONOMER, CD630_26820, CD630_00360, CD630_00370, CD630_00380, CD630_07590, CD630_11200, CD630_32820, MetaCyc_GJFE_223_MONOMER, CD630_07270, CD630_07250, CD630_07260, CD630_07280, CD630_10580, CD630_33940, CD630_08340, MetaCyc_GJFE_857_MONOMER, MetaCyc_GJFE_856_MONOMER, MetaCyc_GJFE_859_MONOMER, MetaCyc_GJFE_2373_MONOMER, MetaCyc_GJFE_285_MONOMER, MetaCyc_GJFE_2405_MONOMER, MetaCyc_GJFE_908_MONOMER, MetaCyc_GJFE_2388_MONOMER, MetaCyc_GJFE_2624_MONOMER